One subsystem of Brevundimonas-naejangsanensis (paromita98/RECONSTRUCTION-OF-GENOME-SCALE-METABOLIC-MODEL), a genome-scale metabolic model of Brevundimonas naejangsanensis: 5 reactions and 2 genes.

reaction | equation | compartment | EC | gene rule | PMID
GTP 7,8-8,9-dihydrolase | H2O + GTP => 2 H+ + Formate + 7,8-Dihydroneopterin 3'-triphosphate | cytosol | 3.5.4.16 | NZ_CP032707_1_1736851_1736279 or NZ_CP032707_1_1873615_1873070 | -
formamidopyrimidine nucleoside triphosphate amidohydrolase | H2O + Formamidopyrimidine nucleoside triphosphate <=> H+ + Formate + 2,5-Diaminopyrimidine nucleoside triphosphate | cytosol | 3.5.4.16 | NZ_CP032707_1_1736851_1736279 or NZ_CP032707_1_1873615_1873070 | -
2,5-Diaminopyrimidine nucleoside triphosphate mutase | 2,5-Diaminopyrimidine nucleoside triphosphate <=> 2,5-Diamino-6-(5'-triphosphoryl-3',4'-trihydroxy-2'-oxopentyl)- amino-4-oxopyrimidine | cytosol | 3.5.4.16 | NZ_CP032707_1_1736851_1736279 or NZ_CP032707_1_1873615_1873070 | -
2-Amino-4-hydroxy-6-(erythro-1,2,3-trihydroxypropyl) dihydropteridine triphosphate hydrolase | 2,5-Diamino-6-(5'-triphosphoryl-3',4'-trihydroxy-2'-oxopentyl)- amino-4-oxopyrimidine => H2O + 7,8-Dihydroneopterin 3'-triphosphate | cytosol | 3.5.4.16 | NZ_CP032707_1_1736851_1736279 or NZ_CP032707_1_1873615_1873070 | -
GTP 8,9-hydrolase | H2O + GTP => H+ + Formamidopyrimidine nucleoside triphosphate | cytosol | 3.5.4.16 | NZ_CP032707_1_1736851_1736279 or NZ_CP032707_1_1873615_1873070 | -

Subsystem: preQ0 biosynthesis